One subsystem of P3_C9 (Mvgnu/glyclact), a genome-scale metabolic model of an organism or community that the file does not name: 4 reactions and 1 gene.
The model file names no subsystems; reactions are grouped by the subsystem or pathway that their identifiers have in BiGG, VMH, KEGG or MetaCyc, so a group may be only a fragment of its pathway.

1. Acetoacetyl-CoA:acetate CoA-transferase, EC 6.2.1.16
   Acetoacetate + ATP + CoA -> Acetoacetyl-CoA + AMP + Diphosphate  (cytosol)

2. APAT_1
   ATP + Propionate (n-C3:0) <-> Propionyladenylate + Diphosphate  (cytosol)
   Genes: ANFKBPLA_00948

3. PACPT_1
   CoA + Propionyladenylate <-> AMP + Propanoyl-CoA  (cytosol)
   Genes: ANFKBPLA_00948

4. (S)-Methylmalonate semialdehyde:NAD+ oxidoreductase (CoA-propanoylating), EC 1.2.1.27
   CoA + (S)-Methylmalonate semialdehyde + NAD+ -> CO2 + NADH + Propanoyl-CoA  (cytosol)

Subsystem: Propanoate metabolism